A KEGG organism pathway
Organism: Streptomyces fradiae (Prokaryotes > Bacteria > Actinomycetota > Streptomyces)
Genes are placed on KEGG's reference pathway by orthology. The organism may not use every step.
Only part of this genome's gene assignments is listed here.

Reaction sequence 1:
Step 1: Pyruvate => (S)-2-Acetolactate. (S)-2-Acetolactate + CO2 <=> 2 Pyruvate (R00226, EC 2.2.1.6). Catalysed by acetolactate synthase I/II/III large subunit: CP974_10130, CP974_22015; acetolactate synthase I/III small subunit: ilvN (CP974_22020).
Step 2: (S)-2-Acetolactate <=> 3-Hydroxy-3-methyl-2-oxobutanoic acid (R05071, EC 1.1.1.86). Catalysed by ketol-acid reductoisomerase: ilvC (CP974_22025).
Step 3: 3-Hydroxy-3-methyl-2-oxobutanoic acid => (R)-2,3-Dihydroxy-3-methylbutanoate. (R)-2,3-Dihydroxy-3-methylbutanoate + NADP+ <=> 3-Hydroxy-3-methyl-2-oxobutanoic acid + NADPH + H+ (R04440, EC 1.1.1.86). Catalysed by ketol-acid reductoisomerase: ilvC.
* Alternative to steps 2-3: (S)-2-Acetolactate => (R)-2,3-Dihydroxy-3-methylbutanoate. (R)-2,3-Dihydroxy-3-methylbutanoate + NADP+ <=> (S)-2-Acetolactate + NADPH + H+ (R04439, EC 1.1.1.86). Catalysed by ketol-acid reductoisomerase: ilvC.
Step 4: (R)-2,3-Dihydroxy-3-methylbutanoate => 3-Methyl-2-oxobutanoic acid. (R)-2,3-Dihydroxy-3-methylbutanoate <=> 3-Methyl-2-oxobutanoic acid + H2O (R04441, EC 4.2.1.9). Catalysed by dihydroxy-acid dehydratase: CP974_17075.
Step 5: 3-Methyl-2-oxobutanoic acid <=> L-Valine. L-Valine + 2-Oxoglutarate <=> 3-Methyl-2-oxobutanoic acid + L-Glutamate (R01214, EC 2.6.1.42). Catalysed by branched-chain amino acid aminotransferase: CP974_04125, CP974_22065.
Step 6: New starting compound: 2-Oxobutanoate => (S)-2-Aceto-2-hydroxybutanoate. Pyruvate + 2-Oxobutanoate <=> (S)-2-Aceto-2-hydroxybutanoate + CO2 (R08648, EC 2.2.1.6). Catalysed by acetolactate synthase I/II/III large subunit: CP974_10130, CP974_22015; acetolactate synthase I/III small subunit: ilvN.
Step 7: (S)-2-Aceto-2-hydroxybutanoate <=> (R)-3-Hydroxy-3-methyl-2-oxopentanoate (R05069, EC 1.1.1.86). Catalysed by ketol-acid reductoisomerase: ilvC.
Step 8: (R)-3-Hydroxy-3-methyl-2-oxopentanoate => (R)-2,3-Dihydroxy-3-methylpentanoate. (R)-2,3-Dihydroxy-3-methylpentanoate + NADP+ <=> (R)-3-Hydroxy-3-methyl-2-oxopentanoate + NADPH + H+ (R05068, EC 1.1.1.86). Catalysed by ketol-acid reductoisomerase: ilvC.
Step 9: (R)-2,3-Dihydroxy-3-methylpentanoate => (S)-3-Methyl-2-oxopentanoic acid. (R)-2,3-Dihydroxy-3-methylpentanoate <=> (S)-3-Methyl-2-oxopentanoic acid + H2O (R05070, EC 4.2.1.9). Catalysed by dihydroxy-acid dehydratase: CP974_17075.
Step 10: (S)-3-Methyl-2-oxopentanoic acid <=> L-Isoleucine. L-Isoleucine + 2-Oxoglutarate <=> (S)-3-Methyl-2-oxopentanoic acid + L-Glutamate (R02199, EC 2.6.1.42). Catalysed by branched-chain amino acid aminotransferase: CP974_04125, CP974_22065.

Reaction sequence 2:
Step 1: Oxaloacetate + Acetyl-CoA => Citrate. Citrate + CoA <=> Acetyl-CoA + H2O + Oxaloacetate (R00351, EC 2.3.3.1). Catalysed by citrate synthase: CP974_09995, CP974_12880.
Step 2: Citrate => Isocitrate. Citrate <=> cis-Aconitate + H2O (R01325, EC 4.2.1.3). Catalysed by aconitate hydratase A / 2-methylisocitrate dehydratase: acnA (CP974_24815). Then: Isocitrate <=> cis-Aconitate + H2O (R01900, EC 4.2.1.3). Catalysed by aconitate hydratase A / 2-methylisocitrate dehydratase: acnA. Alternatively: Citrate <=> Isocitrate (R01324, EC 4.2.1.3). Catalysed by aconitate hydratase A / 2-methylisocitrate dehydratase: acnA.
Step 3: Isocitrate => 2-Oxoglutarate. Isocitrate + NADP+ <=> Oxalosuccinate + NADPH + H+ (R01899, EC 1.1.1.42). Catalysed by isocitrate dehydrogenase: CP974_27265. Then: Oxalosuccinate <=> 2-Oxoglutarate + CO2 (R00268, EC 1.1.1.42). Catalysed by isocitrate dehydrogenase: CP974_27265. Alternatively: Isocitrate + NADP+ <=> 2-Oxoglutarate + CO2 + NADPH + H+ (R00267, EC 1.1.1.42). Catalysed by isocitrate dehydrogenase: CP974_27265.

Reaction sequence 3:
Step 1: L-Glutamate => N-Acetyl-L-glutamate. Acetyl-CoA + L-Glutamate <=> CoA + N-Acetyl-L-glutamate (R00259, EC 2.3.1.1). Catalysed by amino-acid N-acetyltransferase: CP974_16975; glutamate N-acetyltransferase / amino-acid N-acetyltransferase: argJ (CP974_04275); N-acetylglutamate synthase: CP974_20325.
Step 2: N-Acetyl-L-glutamate => N-Acetyl-L-glutamate 5-phosphate. ATP + N-Acetyl-L-glutamate <=> ADP + N-Acetyl-L-glutamate 5-phosphate (R02649, EC 2.7.2.8). Catalysed by acetylglutamate kinase: argB (CP974_04270).
Step 3: N-Acetyl-L-glutamate 5-phosphate => N-Acetyl-L-glutamate 5-semialdehyde. N-Acetyl-L-glutamate 5-semialdehyde + Orthophosphate + NADP+ <=> N-Acetyl-L-glutamate 5-phosphate + NADPH + H+ (R03443, EC 1.2.1.38). Catalysed by N-acetyl-gamma-glutamyl-phosphate reductase: CP974_04280.
Step 4: N-Acetyl-L-glutamate 5-semialdehyde => N-Acetylornithine. N-Acetylornithine + 2-Oxoglutarate <=> N-Acetyl-L-glutamate 5-semialdehyde + L-Glutamate (R02283, EC 2.6.1.11). Catalysed by acetylornithine/N-succinyldiaminopimelate aminotransferase: CP974_04265.
Step 5: N-Acetylornithine => L-Ornithine. N-Acetylornithine + L-Glutamate <=> L-Ornithine + N-Acetyl-L-glutamate (R02282, EC 2.3.1.35). Catalysed by glutamate N-acetyltransferase / amino-acid N-acetyltransferase: argJ.

Reaction sequence 4:
Step 1: 3-Methyl-2-oxobutanoic acid + Acetyl-CoA => alpha-Isopropylmalate. alpha-Isopropylmalate + CoA <=> Acetyl-CoA + 3-Methyl-2-oxobutanoic acid + H2O (R01213, EC 2.3.3.13). Catalysed by 2-isopropylmalate synthase: leuA (CP974_09065), CP974_22095, CP974_29365.
Step 2: alpha-Isopropylmalate => (2R,3S)-3-Isopropylmalate. alpha-Isopropylmalate <=> 2-Isopropylmaleate + H2O (R03968, EC 4.2.1.33). Catalysed by 3-isopropylmalate/(R)-2-methylmalate dehydratase large subunit: leuC (CP974_22215), leuC (CP974_29340); 3-isopropylmalate/(R)-2-methylmalate dehydratase small subunit: leuD (CP974_22220), leuD (CP974_29350). Then: (2R,3S)-3-Isopropylmalate <=> 2-Isopropylmaleate + H2O (R04001, EC 4.2.1.33). Catalysed by 3-isopropylmalate/(R)-2-methylmalate dehydratase large subunit: leuC; 3-isopropylmalate/(R)-2-methylmalate dehydratase small subunit: leuD.
Step 3: (2R,3S)-3-Isopropylmalate => 4-Methyl-2-oxopentanoate. (2R,3S)-3-Isopropylmalate + NAD+ <=> (2S)-2-Isopropyl-3-oxosuccinate + NADH + H+ (R04426, EC 1.1.1.85). Catalysed by 3-isopropylmalate dehydrogenase: CP974_22060. Then: 4-Methyl-2-oxopentanoate + CO2 <=> (2S)-2-Isopropyl-3-oxosuccinate (R01652). Non-enzymatic.

Reaction sequence 5:
Step 1: L-Aspartate => 4-Phospho-L-aspartate. ATP + L-Aspartate <=> ADP + 4-Phospho-L-aspartate (R00480, EC 2.7.2.4). Catalysed by aspartate kinase: CP974_12970, CP974_16255.
Step 2: 4-Phospho-L-aspartate => L-Aspartate 4-semialdehyde. L-Aspartate 4-semialdehyde + Orthophosphate + NADP+ <=> 4-Phospho-L-aspartate + NADPH + H+ (R02291, EC 1.2.1.11). Catalysed by aspartate-semialdehyde dehydrogenase: CP974_09655, CP974_12975.
Step 3: L-Aspartate 4-semialdehyde => L-2,4-Diaminobutanoate. L-Glutamate + L-Aspartate 4-semialdehyde <=> 2-Oxoglutarate + L-2,4-Diaminobutanoate (R06977, EC 2.6.1.76). Catalysed by diaminobutyrate-2-oxoglutarate transaminase: ectB (CP974_05665), CP974_25555.
Step 4: L-2,4-Diaminobutanoate => N(gamma)-Acetyldiaminobutyrate. L-2,4-Diaminobutanoate + Acetyl-CoA <=> N(gamma)-Acetyldiaminobutyrate + CoA (R06978, EC 2.3.1.178). Catalysed by L-2,4-diaminobutyric acid acetyltransferase: ectA (CP974_05660).
Step 5: N(gamma)-Acetyldiaminobutyrate => Ectoine. N(gamma)-Acetyldiaminobutyrate <=> H2O + Ectoine (R06979, EC 4.2.1.108). Catalysed by L-ectoine synthase: CP974_05670.

Reaction sequence 6 (genes listed for only part of it):
Step 1: Pyruvate => (R)-2-Methylmalate. Reaction R07399.
Step 2: (R)-2-Methylmalate => 2-Methylmaleate. (R)-2-Methylmalate <=> 2-Methylmaleate + H2O (R03896, EC 4.2.1.35). Catalysed by 3-isopropylmalate/(R)-2-methylmalate dehydratase large subunit: leuC; 3-isopropylmalate/(R)-2-methylmalate dehydratase small subunit: leuD.
Step 3: 2-Methylmaleate => D-erythro-3-Methylmalate. 2-Methylmaleate + H2O <=> D-erythro-3-Methylmalate (R03898, EC 4.2.1.35). Catalysed by 3-isopropylmalate/(R)-2-methylmalate dehydratase large subunit: leuC; 3-isopropylmalate/(R)-2-methylmalate dehydratase small subunit: leuD.
Step 4: D-erythro-3-Methylmalate => 2-Oxobutanoate. 2-Oxobutanoate + CO2 + NADH + H+ <=> D-erythro-3-Methylmalate + NAD+ (R00994, EC 1.1.1.85). Catalysed by 3-isopropylmalate dehydrogenase: CP974_22060.

Further reactions:
* 2-Oxoglutarate <=> L-Glutamate. L-Alanine + 2-Oxoglutarate <=> Pyruvate + L-Glutamate (R00258, EC 2.6.1.2). Catalysed by alanine-synthesizing transaminase: CP974_06550, CP974_19780.
* Links 2-Oxoglutarate + L-Phenylalanine and L-Glutamate + Phenylpyruvate. L-Phenylalanine + 2-Oxoglutarate <=> Phenylpyruvate + L-Glutamate (R00694, EC 2.6.1.1). Catalysed by aspartate aminotransferase: CP974_17960, CP974_29355; aspartate aminotransferase: CP974_26350.
* Links 2-Oxoglutarate + L-Tyrosine and L-Glutamate + 3-(4-Hydroxyphenyl)pyruvate. L-Tyrosine + 2-Oxoglutarate <=> 3-(4-Hydroxyphenyl)pyruvate + L-Glutamate (R00734, EC 2.6.1.1). Catalysed by aspartate aminotransferase: CP974_17960, CP974_29355; aspartate aminotransferase: CP974_26350.
* 2-Oxoglutarate => Succinyl-CoA. 2 Reduced ferredoxin + Succinyl-CoA + CO2 + 2 H+ <=> 2 Oxidized ferredoxin + 2-Oxoglutarate + CoA (R01197, EC 1.2.7.11, 1.2.7.3). Catalysed by 2-oxoglutarate/2-oxoacid ferredoxin oxidoreductase subunit alpha: CP974_17785; 2-oxoglutarate/2-oxoacid ferredoxin oxidoreductase subunit beta: CP974_17780.
* 2-Oxoglutarate => Succinyl-CoA. 2-Oxoglutarate + CoA + NAD+ <=> Succinyl-CoA + CO2 + NADH + H+ (R08549, EC 1.2.1.105). Catalysed by dihydrolipoyl dehydrogenase: lpdA (CP974_07465), lpdA (CP974_15195); multifunctional 2-oxoglutarate metabolism enzyme: CP974_21070.
* 2-Oxoadipate => Glutaryl-CoA. 2-Oxoadipate + CoA + NAD+ <=> Glutaryl-CoA + CO2 + NADH + H+ (R01933, EC 1.2.1.-). Catalysed by dihydrolipoyl dehydrogenase: lpdA.
* Pyruvate => Acetyl-CoA. Pyruvate + CoA + NAD+ <=> Acetyl-CoA + CO2 + NADH + H+ (R00209, EC 1.2.1.104). Catalysed by pyruvate dehydrogenase E1 component: aceE (CP974_07480), aceE (CP974_08630); dihydrolipoyl dehydrogenase: lpdA; pyruvate dehydrogenase E2 component (dihydrolipoyllysine-residue acetyltransferase): sucB (CP974_07470).
* Pyruvate => Acetyl-CoA. 2 Reduced ferredoxin + Acetyl-CoA + CO2 + 2 H+ <=> 2 Oxidized ferredoxin + Pyruvate + CoA (R01196, EC 1.2.7.11). Catalysed by 2-oxoglutarate/2-oxoacid ferredoxin oxidoreductase subunit alpha: CP974_17785; 2-oxoglutarate/2-oxoacid ferredoxin oxidoreductase subunit beta: CP974_17780.
* 3-Methyl-2-oxobutanoic acid => 2-Methylpropanoyl-CoA. 3-Methyl-2-oxobutanoic acid + CoA + NAD+ <=> 2-Methylpropanoyl-CoA + CO2 + NADH + H+ (R01210, EC 1.2.1.25). Catalysed by 2-oxoisovalerate dehydrogenase E1 component subunit alpha: pdhA (CP974_14565), pdhA (CP974_14640); 2-oxoisovalerate dehydrogenase E1 component subunit beta: CP974_14560, CP974_14635; dihydrolipoyl dehydrogenase: lpdA; 2-oxoisovalerate dehydrogenase E2 component (dihydrolipoyl transacylase): CP974_14555, CP974_14630.
* 2-Oxobutanoate <=> (S)-2-Aminobutanoate. (S)-2-Aminobutanoate + 2-Oxoglutarate <=> 2-Oxobutanoate + L-Glutamate (R10991, EC 2.6.1.42). Catalysed by branched-chain amino acid aminotransferase: CP974_04125, CP974_22065.
* (S)-3-Methyl-2-oxopentanoic acid => (S)-2-Methylbutanoyl-CoA. (S)-3-Methyl-2-oxopentanoic acid + CoA + NAD+ <=> (S)-2-Methylbutanoyl-CoA + CO2 + NADH + H+ (R03171, EC 1.2.1.25). Catalysed by 2-oxoisovalerate dehydrogenase E1 component subunit alpha: pdhA; 2-oxoisovalerate dehydrogenase E1 component subunit beta: CP974_14560, CP974_14635; dihydrolipoyl dehydrogenase: lpdA; 2-oxoisovalerate dehydrogenase E2 component (dihydrolipoyl transacylase): CP974_14555, CP974_14630.
* Oxaloacetate <=> L-Aspartate. L-Aspartate + 2-Oxoglutarate <=> Oxaloacetate + L-Glutamate (R00355, EC 2.6.1.1). Catalysed by aspartate aminotransferase: CP974_17960, CP974_29355; aspartate aminotransferase: CP974_26350.
* alpha-Isopropylmalate => (2R,3S)-3-Isopropylmalate. (2R,3S)-3-Isopropylmalate <=> alpha-Isopropylmalate (R10170, EC 4.2.1.33). Catalysed by 3-isopropylmalate/(R)-2-methylmalate dehydratase large subunit: leuC; 3-isopropylmalate/(R)-2-methylmalate dehydratase small subunit: leuD.
* (2R,3S)-3-Isopropylmalate => 4-Methyl-2-oxopentanoate. (2R,3S)-3-Isopropylmalate + NAD+ <=> 4-Methyl-2-oxopentanoate + CO2 + NADH + H+ (R10052, EC 1.1.1.85). Catalysed by 3-isopropylmalate dehydrogenase: CP974_22060.
* 4-Methyl-2-oxopentanoate <=> L-Leucine. L-Leucine + 2-Oxoglutarate <=> 4-Methyl-2-oxopentanoate + L-Glutamate (R01090, EC 2.6.1.42). Catalysed by branched-chain amino acid aminotransferase: CP974_04125, CP974_22065.
* 4-Methyl-2-oxopentanoate => 3-Methylbutanoyl-CoA. 4-Methyl-2-oxopentanoate + CoA + NAD+ <=> 3-Methylbutanoyl-CoA + CO2 + NADH + H+ (R01651, EC 1.2.1.25). Catalysed by 2-oxoisovalerate dehydrogenase E1 component subunit alpha: pdhA; 2-oxoisovalerate dehydrogenase E1 component subunit beta: CP974_14560, CP974_14635; dihydrolipoyl dehydrogenase: lpdA; 2-oxoisovalerate dehydrogenase E2 component (dihydrolipoyl transacylase): CP974_14555, CP974_14630.
* 2-(2'-Methylthio)ethylmalic acid <=> 3-(2'-Methylthio)ethylmalic acid (R08620, EC 4.2.1.170). Catalysed by 3-isopropylmalate/(R)-2-methylmalate dehydratase large subunit: leuC.
* Links 2-Oxo-5-methylthiopentanoic acid and Homomethionine. 2-Oxo-5-methylthiopentanoic acid + L-Amino acid <=> Homomethionine + 2-Oxo acid (R08622, EC 2.6.1.-). Catalysed by branched-chain amino acid aminotransferase: CP974_04125, CP974_22065.
* 2-(3'-Methylthio)propylmalic acid <=> 3-(3'-Methylthio)propylmalic acid (R08624, EC 4.2.1.170). Catalysed by 3-isopropylmalate/(R)-2-methylmalate dehydratase large subunit: leuC.
* Links 2-Oxo-6-methylthiohexanoic acid and Dihomomethionine. 2-Oxo-6-methylthiohexanoic acid + L-Amino acid <=> Dihomomethionine + 2-Oxo acid (R08626, EC 2.6.1.-). Catalysed by branched-chain amino acid aminotransferase: CP974_04125, CP974_22065.
* 2-(4'-Methylthio)butylmalic acid <=> 3-(4'-Methylthio)butylmalic acid (R08628, EC 4.2.1.170). Catalysed by 3-isopropylmalate/(R)-2-methylmalate dehydratase large subunit: leuC.
* 2-(5'-Methylthio)pentylmalic acid <=> 3-(5'-Methylthio)pentylmalic acid (R08634, EC 4.2.1.170). Catalysed by 3-isopropylmalate/(R)-2-methylmalate dehydratase large subunit: leuC.
* 2-(6'-Methylthio)hexylmalic acid <=> 3-(6'-Methylthio)hexylmalic acid (R08641, EC 4.2.1.170). Catalysed by 3-isopropylmalate/(R)-2-methylmalate dehydratase large subunit: leuC.
* 2-(7'-Methylthio)heptylmalic acid <=> 3-(7'-Methylthio)heptylmalic acid (R08645, EC 4.2.1.170). Catalysed by 3-isopropylmalate/(R)-2-methylmalate dehydratase large subunit: leuC.

This pathway is 2-Oxocarboxylic acid metabolism - Streptomyces fradiae.
KEGG pathway sfb01210
Class: Pathway map

Modules complete in this genome:
* Valine/isoleucine biosynthesis, pyruvate => valine / 2-oxobutanoate => isoleucine (M00019)
* Ornithine biosynthesis, glutamate => ornithine (M00028)
* Ectoine biosynthesis, aspartate => ectoine (M00033)
* Citrate cycle, first carbon oxidation, oxaloacetate => 2-oxoglutarate (M00010)
* Citrate cycle, second carbon oxidation, 2-oxoglutarate => oxaloacetate (M00011)
* Leucine biosynthesis, 2-oxoisovalerate => 2-oxoisocaproate (M00432)
* Pyruvate oxidation, pyruvate => acetyl-CoA (M00307)
